Keratan sulfate biosynthesis in Homo sapiens
Subsystem of blankName (saracardoso/Metabolic_Models), a genome-scale metabolic model of Homo sapiens. It holds 59 reactions and 22 genes.

1. MAR07335, EC 2.4.99.6
   CMP-N-acetylneuraminate + l2fn2m2masn => CMP + H+ + keratan sulfate I biosynthesis, precursor 1  (Golgi apparatus)
   Genes: ST3GAL4 or ST3GAL3
   MetaNetX MNXR104124 Closed in the default model.

2. MAR07336
   keratan sulfate I biosynthesis, precursor 1 + UDP-N-acetylglucosamine => H+ + keratan sulfate I biosynthesis, precursor 2 + UDP  (Golgi apparatus)
   Genes: B3GNT7 or B3GNT2 or B4GAT1 or QTGAL or B3GNT4 or B3GNT8 or B3GNT3
   MetaNetX MNXR95518 Closed in the default model.

3. MAR07337
   keratan sulfate I biosynthesis, precursor 2 + UDP-galactose => H+ + keratan sulfate I biosynthesis, precursor 3 + UDP  (Golgi apparatus)
   Genes: B4GALT1 or B4GALT2 or B4GALT5 or B4GALT3
   MetaNetX MNXR99818 Closed in the default model.

4. MAR07338
   keratan sulfate I biosynthesis, precursor 3 + UDP-N-acetylglucosamine => H+ + keratan sulfate I biosynthesis, precursor 4 + UDP  (Golgi apparatus)
   Genes: B3GNT7 or B3GNT2 or B4GAT1 or QTGAL or B3GNT4 or B3GNT8 or B3GNT3
   MetaNetX MNXR95519 Closed in the default model.

5. MAR07339, EC 2.8.2.-
   keratan sulfate I biosynthesis, precursor 4 + PAPS => H+ + keratan sulfate I biosynthesis, precursor 5 + PAP  (Golgi apparatus)
   Genes: CHST5 or CHST4 or CHST2 or CHST6
   MetaNetX MNXR104203 Closed in the default model.

6. MAR07340
   keratan sulfate I biosynthesis, precursor 5 + UDP-galactose => H+ + keratan sulfate I biosynthesis, precursor 6 + UDP  (Golgi apparatus)
   Genes: B4GALT1 or B4GALT2 or B4GALT5 or B4GALT3
   MetaNetX MNXR99819 Closed in the default model.

7. MAR07341
   keratan sulfate I biosynthesis, precursor 6 + UDP-N-acetylglucosamine => H+ + keratan sulfate I biosynthesis, precursor 7 + UDP  (Golgi apparatus)
   Genes: B3GNT7 or B3GNT2 or B4GAT1 or QTGAL or B3GNT4 or B3GNT8 or B3GNT3
   MetaNetX MNXR95520 Closed in the default model.

8. MAR07342, EC 2.8.2.-
   keratan sulfate I biosynthesis, precursor 7 + PAPS => H+ + keratan sulfate I biosynthesis, precursor 8 + PAP  (Golgi apparatus)
   Genes: CHST5 or CHST4 or CHST2 or CHST6
   MetaNetX MNXR104204 Closed in the default model.

9. MAR07343
   keratan sulfate I biosynthesis, precursor 8 + UDP-galactose => H+ + keratan sulfate I biosynthesis, precursor 9 + UDP  (Golgi apparatus)
   Genes: B4GALT1 or B4GALT2 or B4GALT5 or B4GALT3
   MetaNetX MNXR99820 Closed in the default model.

10. MAR07344
   keratan sulfate I biosynthesis, precursor 9 + UDP-N-acetylglucosamine => H+ + keratan sulfate I biosynthesis, precursor 10 + UDP  (Golgi apparatus)
   Genes: B3GNT7 or B3GNT2 or B4GAT1 or QTGAL or B3GNT4 or B3GNT8 or B3GNT3
   MetaNetX MNXR95521 Closed in the default model.

11. MAR07345, EC 2.8.2.-
   keratan sulfate I biosynthesis, precursor 10 + PAPS => H+ + keratan sulfate I biosynthesis, precursor 11 + PAP  (Golgi apparatus)
   Genes: CHST5 or CHST4 or CHST2 or CHST6
   MetaNetX MNXR104205 Closed in the default model.

12. MAR07346
   keratan sulfate I biosynthesis, precursor 11 + UDP-galactose => H+ + keratan sulfate I biosynthesis, precursor 12 + UDP  (Golgi apparatus)
   Genes: B4GALT1 or B4GALT2 or B4GALT5 or B4GALT3
   MetaNetX MNXR99821 Closed in the default model.

13. MAR07347
   keratan sulfate I biosynthesis, precursor 12 + UDP-N-acetylglucosamine => H+ + keratan sulfate I biosynthesis, precursor 13 + UDP  (Golgi apparatus)
   Genes: B3GNT7 or B3GNT2 or B4GAT1 or QTGAL or B3GNT4 or B3GNT8 or B3GNT3
   MetaNetX MNXR95522 Closed in the default model.

14. MAR07348, EC 2.8.2.-
   keratan sulfate I biosynthesis, precursor 13 + PAPS => H+ + keratan sulfate I biosynthesis, precursor 14 + PAP  (Golgi apparatus)
   Genes: CHST5 or CHST4 or CHST2 or CHST6
   MetaNetX MNXR104206 Closed in the default model.

15. MAR07349
   keratan sulfate I biosynthesis, precursor 14 + UDP-galactose => H+ + keratan sulfate I biosynthesis, precursor 15 + UDP  (Golgi apparatus)
   Genes: B4GALT1 or B4GALT2 or B4GALT5 or B4GALT3
   MetaNetX MNXR99802 Closed in the default model.

16. MAR07350
   keratan sulfate I biosynthesis, precursor 15 + UDP-N-acetylglucosamine => H+ + keratan sulfate I biosynthesis, precursor 16 + UDP  (Golgi apparatus)
   Genes: B3GNT7 or B3GNT2 or B4GAT1 or QTGAL or B3GNT4 or B3GNT8 or B3GNT3
   MetaNetX MNXR95523 Closed in the default model.

17. MAR07351, EC 2.8.2.-
   keratan sulfate I biosynthesis, precursor 16 + PAPS => H+ + keratan sulfate I biosynthesis, precursor 17 + PAP  (Golgi apparatus)
   Genes: CHST5 or CHST4 or CHST2 or CHST6
   MetaNetX MNXR104207 Closed in the default model.

18. MAR07352
   keratan sulfate I biosynthesis, precursor 17 + UDP-galactose => H+ + keratan sulfate I biosynthesis, precursor 18 + UDP  (Golgi apparatus)
   Genes: B4GALT1 or B4GALT2 or B4GALT5 or B4GALT3
   MetaNetX MNXR99803 Closed in the default model.

19. MAR07353
   keratan sulfate I biosynthesis, precursor 18 + UDP-N-acetylglucosamine => H+ + keratan sulfate I biosynthesis, precursor 19 + UDP  (Golgi apparatus)
   Genes: B3GNT7 or B3GNT2 or B4GAT1 or QTGAL or B3GNT4 or B3GNT8 or B3GNT3
   MetaNetX MNXR95506 Closed in the default model.

20. MAR07354, EC 2.8.2.-
   keratan sulfate I biosynthesis, precursor 19 + PAPS => H+ + keratan sulfate I biosynthesis, precursor 20 + PAP  (Golgi apparatus)
   Genes: CHST5 or CHST4 or CHST2 or CHST6
   MetaNetX MNXR104208 Closed in the default model.

21. MAR07355
   keratan sulfate I biosynthesis, precursor 20 + UDP-galactose => H+ + keratan sulfate I biosynthesis, precursor 21 + UDP  (Golgi apparatus)
   Genes: B4GALT1 or B4GALT2 or B4GALT5 or B4GALT3
   MetaNetX MNXR99804 Closed in the default model.

22. MAR07356
   keratan sulfate I biosynthesis, precursor 21 + UDP-N-acetylglucosamine => H+ + keratan sulfate I biosynthesis, precursor 22 + UDP  (Golgi apparatus)
   Genes: B3GNT7 or B3GNT2 or B4GAT1 or QTGAL or B3GNT4 or B3GNT8 or B3GNT3
   MetaNetX MNXR95507 Closed in the default model.

23. MAR07357, EC 2.8.2.-
   keratan sulfate I biosynthesis, precursor 22 + PAPS => H+ + keratan sulfate I biosynthesis, precursor 23 + PAP  (Golgi apparatus)
   Genes: CHST5 or CHST4 or CHST2 or CHST6
   MetaNetX MNXR104184 Closed in the default model.

24. MAR07358
   keratan sulfate I biosynthesis, precursor 23 + UDP-galactose => H+ + keratan sulfate I biosynthesis, precursor 24 + UDP  (Golgi apparatus)
   Genes: B4GALT1 or B4GALT2 or B4GALT5 or B4GALT3
   MetaNetX MNXR99805 Closed in the default model.

25. MAR07359
   keratan sulfate I biosynthesis, precursor 24 + UDP-N-acetylglucosamine => H+ + keratan sulfate I biosynthesis, precursor 25 + UDP  (Golgi apparatus)
   Genes: B3GNT7 or B3GNT2 or B4GAT1 or QTGAL or B3GNT4 or B3GNT8 or B3GNT3
   MetaNetX MNXR95508 Closed in the default model.

26. MAR07360, EC 2.8.2.-
   keratan sulfate I biosynthesis, precursor 25 + PAPS => H+ + keratan sulfate I biosynthesis, precursor 26 + PAP  (Golgi apparatus)
   Genes: CHST5 or CHST4 or CHST2 or CHST6
   MetaNetX MNXR104185 Closed in the default model.

27. MAR07361
   keratan sulfate I biosynthesis, precursor 26 + UDP-galactose => H+ + keratan sulfate I biosynthesis, precursor 27 + UDP  (Golgi apparatus)
   Genes: B4GALT1 or B4GALT2 or B4GALT5 or B4GALT3
   MetaNetX MNXR99806 Closed in the default model.

28. MAR07362
   keratan sulfate I biosynthesis, precursor 27 + UDP-N-acetylglucosamine => H+ + keratan sulfate I biosynthesis, precursor 28 + UDP  (Golgi apparatus)
   Genes: B3GNT7 or B3GNT2 or B4GAT1 or QTGAL or B3GNT4 or B3GNT8 or B3GNT3
   MetaNetX MNXR95509 Closed in the default model.

29. MAR07363, EC 2.8.2.-
   keratan sulfate I biosynthesis, precursor 28 + PAPS => H+ + keratan sulfate I biosynthesis, precursor 29 + PAP  (Golgi apparatus)
   Genes: CHST5 or CHST4 or CHST2 or CHST6
   MetaNetX MNXR104186 Closed in the default model.

30. MAR07364
   keratan sulfate I biosynthesis, precursor 29 + UDP-galactose => H+ + keratan sulfate I biosynthesis, precursor 30 + UDP  (Golgi apparatus)
   Genes: B4GALT1 or B4GALT2 or B4GALT5 or B4GALT3
   MetaNetX MNXR99807 Closed in the default model.

31. MAR07365
   keratan sulfate I biosynthesis, precursor 30 + UDP-N-acetylglucosamine => H+ + keratan sulfate I biosynthesis, precursor 31 + UDP  (Golgi apparatus)
   Genes: B3GNT7 or B3GNT2 or B4GAT1 or QTGAL or B3GNT4 or B3GNT8 or B3GNT3
   MetaNetX MNXR95510 Closed in the default model.

32. MAR07366, EC 2.8.2.-
   keratan sulfate I biosynthesis, precursor 31 + PAPS => H+ + keratan sulfate I biosynthesis, precursor 32 + PAP  (Golgi apparatus)
   Genes: CHST5 or CHST4 or CHST2 or CHST6
   MetaNetX MNXR104187 Closed in the default model.

33. MAR07367
   keratan sulfate I biosynthesis, precursor 32 + UDP-galactose => H+ + keratan sulfate I biosynthesis, precursor 33 + UDP  (Golgi apparatus)
   Genes: B4GALT1 or B4GALT2 or B4GALT5 or B4GALT3
   MetaNetX MNXR99808 Closed in the default model.

34. MAR07368
   keratan sulfate I biosynthesis, precursor 33 + UDP-N-acetylglucosamine => H+ + keratan sulfate I biosynthesis, precursor 34 + UDP  (Golgi apparatus)
   Genes: B3GNT7 or B3GNT2 or B4GAT1 or QTGAL or B3GNT4 or B3GNT8 or B3GNT3
   MetaNetX MNXR95511 Closed in the default model.

35. MAR07369, EC 2.8.2.-
   keratan sulfate I biosynthesis, precursor 34 + PAPS => H+ + keratan sulfate I biosynthesis, precursor 35 + PAP  (Golgi apparatus)
   Genes: CHST5 or CHST4 or CHST2 or CHST6
   MetaNetX MNXR104188 Closed in the default model.

36. MAR07370
   keratan sulfate I biosynthesis, precursor 35 + UDP-galactose => H+ + keratan sulfate I biosynthesis, precursor 36 + UDP  (Golgi apparatus)
   Genes: B4GALT1 or B4GALT2 or B4GALT5 or B4GALT3
   MetaNetX MNXR99809 Closed in the default model.

37. MAR07371, EC 2.8.2.17, 2.8.2.21
   keratan sulfate I biosynthesis, precursor 36 + PAPS => H+ + keratan sulfate I + PAP  (Golgi apparatus)
   Genes: CHST3 or CHST7 or CHST1
   MetaNetX MNXR104189 Closed in the default model.

38. MAR07442, EC 2.4.99.4
   CMP-N-acetylneuraminate + core 2 => CMP + H+ + keratan sulfate II biosynthesis, precursor 1  (Golgi apparatus)
   Genes: ST3GAL1 or ST3GAL4 or ST3GAL2
   MetaNetX MNXR104123

39. MAR07443
   keratan sulfate II biosynthesis, precursor 1 + UDP-galactose => H+ + keratan sulfate II biosynthesis, precursor 2 + UDP  (Golgi apparatus)
   Genes: B4GALT1 or B4GALT2 or B4GALT5 or B4GALT3
   MetaNetX MNXR99814

40. MAR07444
   keratan sulfate II biosynthesis, precursor 2 + UDP-N-acetylglucosamine => H+ + keratan sulfate II biosynthesis, precursor 3 + UDP  (Golgi apparatus)
   Genes: B3GNT7 or B3GNT2 or B4GAT1 or QTGAL or B3GNT4 or B3GNT8 or B3GNT3
   MetaNetX MNXR95515

41. MAR07445
   keratan sulfate II biosynthesis, precursor 3 + UDP-galactose => H+ + keratan sulfate II biosynthesis, precursor 4 + UDP  (Golgi apparatus)
   Genes: B4GALT1 or B4GALT2 or B4GALT5 or B4GALT3
   MetaNetX MNXR99815

42. MAR07446
   keratan sulfate II biosynthesis, precursor 4 + UDP-N-acetylglucosamine => H+ + keratan sulfate II biosynthesis, precursor 5 + UDP  (Golgi apparatus)
   Genes: B3GNT7 or B3GNT2 or B4GAT1 or QTGAL or B3GNT4 or B3GNT8 or B3GNT3
   MetaNetX MNXR95516

43. MAR07447, EC 2.8.2.-
   keratan sulfate II biosynthesis, precursor 5 + PAPS => H+ + keratan sulfate II biosynthesis, precursor 6 + PAP  (Golgi apparatus)
   Genes: CHST5 or CHST4 or CHST2 or CHST6
   MetaNetX MNXR104194

44. MAR07448
   keratan sulfate II biosynthesis, precursor 6 + UDP-galactose => H+ + keratan sulfate II biosynthesis, precursor 7 + UDP  (Golgi apparatus)
   Genes: B4GALT1 or B4GALT2 or B4GALT5 or B4GALT3
   MetaNetX MNXR99816

45. MAR07449
   keratan sulfate II biosynthesis, precursor 7 + UDP-N-acetylglucosamine => H+ + keratan sulfate II biosynthesis, precursor 8 + UDP  (Golgi apparatus)
   Genes: B3GNT7 or B3GNT2 or B4GAT1 or QTGAL or B3GNT4 or B3GNT8 or B3GNT3
   MetaNetX MNXR95517

46. MAR07450, EC 2.8.2.-
   keratan sulfate II biosynthesis, precursor 8 + PAPS => H+ + keratan sulfate II biosynthesis, precursor 9 + PAP  (Golgi apparatus)
   Genes: CHST5 or CHST4 or CHST2 or CHST6
   MetaNetX MNXR104201

47. MAR07451
   keratan sulfate II biosynthesis, precursor 9 + UDP-galactose => H+ + keratan sulfate II biosynthesis, precursor 10 + UDP  (Golgi apparatus)
   Genes: B4GALT1 or B4GALT2 or B4GALT5 or B4GALT3
   MetaNetX MNXR99817

48. MAR07452, EC 2.8.2.17, 2.8.2.21
   keratan sulfate II biosynthesis, precursor 10 + PAPS => H+ + keratan sulfate II (core 2-linked) + PAP  (Golgi apparatus)
   Genes: CHST3 or CHST7 or CHST1
   MetaNetX MNXR104202

49. MAR07471
   core 4 + 2 UDP-galactose => 2 H+ + keratan sulfate II (core 4-linked), biosynthesis, precursor 1 + 2 UDP  (Golgi apparatus)
   Genes: B4GALT1 or B4GALT2 or B4GALT5 or B4GALT3
   MetaNetX MNXR99810

50. MAR07472, EC 2.4.99.4
   CMP-N-acetylneuraminate + keratan sulfate II (core 4-linked), biosynthesis, precursor 1 => CMP + H+ + keratan sulfate II (core 4-linked), biosynthesis, precursor 2  (Golgi apparatus)
   Genes: ST3GAL1 or ST3GAL4 or ST3GAL2
   MetaNetX MNXR104125

51. MAR07473
   keratan sulfate II (core 4-linked), biosynthesis, precursor 2 + UDP-N-acetylglucosamine => H+ + keratan sulfate II (core 4-linked), biosynthesis, precursor 3 + UDP  (Golgi apparatus)
   Genes: B3GNT7 or B3GNT2 or B4GAT1 or QTGAL or B3GNT4 or B3GNT8 or B3GNT3
   MetaNetX MNXR95512

52. MAR07474
   keratan sulfate II (core 4-linked), biosynthesis, precursor 3 + UDP-galactose => H+ + keratan sulfate II (core 4-linked), biosynthesis, precursor 4 + UDP  (Golgi apparatus)
   Genes: B4GALT1 or B4GALT2 or B4GALT5 or B4GALT3
   MetaNetX MNXR99811

53. MAR07475
   keratan sulfate II (core 4-linked), biosynthesis, precursor 4 + UDP-N-acetylglucosamine => H+ + keratan sulfate II (core 4-linked), biosynthesis, precursor 5 + UDP  (Golgi apparatus)
   Genes: B3GNT7 or B3GNT2 or B4GAT1 or QTGAL or B3GNT4 or B3GNT8 or B3GNT3
   MetaNetX MNXR95513

54. MAR07476, EC 2.8.2.-
   keratan sulfate II (core 4-linked), biosynthesis, precursor 5 + PAPS => H+ + keratan sulfate II (core 4-linked), biosynthesis, precursor 6 + PAP  (Golgi apparatus)
   Genes: CHST5 or CHST4 or CHST2 or CHST6
   MetaNetX MNXR104190

55. MAR07477
   keratan sulfate II (core 4-linked), biosynthesis, precursor 6 + UDP-galactose => H+ + keratan sulfate II (core 4-linked), biosynthesis, precursor 7 + UDP  (Golgi apparatus)
   Genes: B4GALT1 or B4GALT2 or B4GALT5 or B4GALT3
   MetaNetX MNXR99812

56. MAR07478
   keratan sulfate II (core 4-linked), biosynthesis, precursor 7 + UDP-N-acetylglucosamine => H+ + keratan sulfate II (core 4-linked), biosynthesis, precursor 8 + UDP  (Golgi apparatus)
   Genes: B3GNT7 or B3GNT2 or B4GAT1 or QTGAL or B3GNT4 or B3GNT8 or B3GNT3
   MetaNetX MNXR95514

57. MAR07479, EC 2.8.2.-
   keratan sulfate II (core 4-linked), biosynthesis, precursor 8 + PAPS => H+ + keratan sulfate II (core 4-linked), biosynthesis, precursor 9 + PAP  (Golgi apparatus)
   Genes: CHST5 or CHST4 or CHST2 or CHST6
   MetaNetX MNXR104191

58. MAR07480
   keratan sulfate II (core 4-linked), biosynthesis, precursor 9 + UDP-galactose => H+ + keratan sulfate II (core 4-linked), biosynthesis, precursor 10 + UDP  (Golgi apparatus)
   Genes: B4GALT1 or B4GALT2 or B4GALT5 or B4GALT3
   MetaNetX MNXR99813

59. MAR07481, EC 2.8.2.17, 2.8.2.21
   keratan sulfate II (core 4-linked), biosynthesis, precursor 10 + PAPS => H+ + keratan sulfate II (core 4-linked) + PAP  (Golgi apparatus)
   Genes: CHST3 or CHST7 or CHST1
   MetaNetX MNXR104192

Genes: ST3GAL4, ST3GAL3, B3GNT7, B3GNT2, B4GAT1, QTGAL, B3GNT4, B3GNT8, B3GNT3, B4GALT1, B4GALT2, B4GALT5, B4GALT3, CHST5, CHST4, CHST2, CHST6, CHST3, CHST7, CHST1, ST3GAL1, ST3GAL2